One subsystem of Rm1021_BL225C (diCenzo-GC/S_meliloti_pSymA_swapping), a genome-scale metabolic model of an organism or community that the file does not name: 14 reactions and 14 genes.
The model file names no subsystems; reactions are grouped by the subsystem or pathway that their identifiers have in BiGG, VMH, KEGG or MetaCyc, so a group may be only a fragment of its pathway.

reaction | equation | compartment | EC | gene rule | PMID
L-Tyrosine:2-oxoglutarate aminotransferase | 2-Oxoglutarate + L-Tyrosine ⇌ L-Glutamate + p-hydroxyphenylpyruvate | cytoplasm | 2.6.1.1, 2.6.1.5, 2.6.1.57 | smc00385 or (smc00385) | -
4-Hydroxyphenylpyruvate:oxygen oxidoreductase | O2 + p-hydroxyphenylpyruvate → CO2 + Homogentisate | cytoplasm | 1.13.11.27 | (smc03211 or Annotated_BL225C.CDS.13449) or (smc03211) | -
chorismate pyruvate-lyase (4-hydroxybenzoate-forming) | Chorismate → Pyruvate + 4-Hydroxybenzoate | cytoplasm | 4.1.3.40 | unknown gene | -
Hydroxybenzoate octaprenyltransferase | 4-Hydroxybenzoate + Farnesylfarnesylgeraniol → PPi + 3-Octaprenyl-4-hydroxybenzoate | cytoplasm | 2.5.1.-, 2.5.1.39 | smc00988 or (smc00988) | -
Octaprenyl-hydroxybenzoate decarboxylase | H+ + 3-Octaprenyl-4-hydroxybenzoate → CO2 + 2-Octaprenylphenol | cytoplasm | 4.1.1.- | ((Annotated_BL225C.CDS.11109 or Annotated_BL225C.CDS.13239 or Annotated_BL225C.CDS.11710) or (Annotated_BL225C.CDS.13238 or Annotated_BL225C.CDS.11110 or Annotated_BL225C.CDS.11711)) or False | -
rxn03394 | NADPH + H+ + O2 + 2-Octaprenylphenol → NADP + H2O + 2-Octaprenyl-6-hydroxyphenol | cytoplasm | 1.14.13.- | smc01156 or (smc01156) | -
2-octaprenyl-6-hydroxyphenol methylase | S-Adenosyl-L-methionine + 2-Octaprenyl-6-hydroxyphenol → H+ + S-Adenosyl-homocysteine + 2-Octaprenyl-6-methoxyphenol | cytoplasm | 2.1.1.222 | smc02440 or (smc02440) | -
Chorismate hydroxymutase | Chorismate → Isochorismate | cytoplasm | 5.4.4.2, 5.4.99.6 | unknown gene | -
O-succinylbenzoate-CoA synthase | SHCHC → H2O + Succinylbenzoate | cytoplasm | 4.2.1.113 | unknown gene | -
O-Succinylbenzoate:CoA ligase (AMP-forming) | CoA + H+ + ATP + Succinylbenzoate → PPi + AMP + Succinylbenzoyl-CoA | cytoplasm | 6.2.1.26 | unknown gene | -
rxn03397_c0 | S-Adenosyl-L-methionine + 2-Octaprenyl-6-methoxy-1,4-benzoquinone → H+ + S-Adenosyl-homocysteine + 2-Octaprenyl-3-methyl-6-methoxy-1,4-benzoquinone | cytoplasm | 2.1.1.201 | smc01155 or (smc01155) | -
2-Octaprenyl-3-methyl-6-methoxy-1,4-benzoquinone ,NADPH2:oxygen | NADPH + O2 + 2-Octaprenyl-3-methyl-6-methoxy-1,4-benzoquinone → NADP + H2O + 2-Octaprenyl-3-methyl-5-hydroxy-6-methoxy-1,4-benzoquinone | cytoplasm | 1.14.13.- | unknown gene | -
3-demethylubiquinone-9 3-o-methyltransferase | S-Adenosyl-L-methionine + 2-Octaprenyl-3-methyl-5-hydroxy-6-methoxy-1,4-benzoquinone → Ubiquinone-8 + S-Adenosyl-homocysteine | cytoplasm | 2.1.1.64 | smc02440 or (smc02440) | -
rxn04674 | S-Adenosyl-L-methionine + Demethylphylloquinone → H+ + S-Adenosyl-homocysteine + Vitamin K1 | cytoplasm | 2.1.1.163 | smc01155 or (smc01155) | -

Subsystem: Ubiquinone and other terpenoid-quinone biosynthesis